model (segrelab/GEM-mit1002): Exchange and demand reactions
Organism: an organism or community that the file does not name
101 reactions.

Boundary reactions, extracellular space, leaves the system: D-Lactate; L-Alanine; Galactose; Heme; Choline; Cytosine; Cytidine; Acetate; Deoxyadenosine; XAN; ocdca; Succinate; L-Valine; Glycine; Inosine; H2S2O3; Fumarate; H2; Xylose; CO2; Ethanol; H2S; L-Leucine; Palmitate; Formate; Tetrathionate; L-Homoserine; PPi; Allantoin; Vitamin B12; D-Alanine; Acetoacetate; Nitrite; Glycerol; BET; Deoxycytidine; Pyruvate; Uracil; Methanol; Calomide; L-Threonine; L-Lactate; L-Isoleucine; L-Glutamate; NO; Uridine; Guanosine; L-Proline; Thymidine; D-Glucose; Adenine; Sulfite; Butyrate; Carnitine; Myristic acid; Acetaldehyde; (R)-3-Hydroxybutanoate; p-Cresol; Glycerol-3-phosphate; L-Tyrosine; (2S)-2,3-dihydroxypropane-1-sulfonate; CO; 3-Methyl-2-oxobutanoate; Formamide; 1,2-Ethanediol; COPPER (I) ION; L-Arginine; L-Asparagine; beta-Alanine; L-Lysine; L-Serine; Phenol; L-Aspartate; D-Mannuronate; D-Galacturonate; L-Glutamine; Phosphoenolpyruvate; 6-Phospho-D-gluconate.
Boundary reactions, extracellular space, both ways: Ni2+; Sulfate; Mg; H2O; Ca2+; H+; Zn2+; NH3; Cl-; Thiamin; K+; fe3; Cu2+; Phosphate; O2; Mn2+; Na+; Co2+; Nitrate.
Boundary reactions, cytosol, leaves the system: Biomass; S-Adenosyl-4-methylthio-2-oxobutanoate; glycogen(n-1); L-Pipecolate.